Butanoate metabolism in an organism or community that the file does not name
Subsystem of P2_F2 (Mvgnu/glyclact), a genome-scale metabolic model of an organism or community that the file does not name. It holds 13 reactions and 9 genes.
The model file names no subsystems; reactions are grouped by the subsystem or pathway that their identifiers have in BiGG, VMH, KEGG or MetaCyc, so a group may be only a fragment of its pathway.

1. Alcohol dehydrogenase (butanol) NADP depnedent, EC 1.1.1.-, 1.1.1.1, 1.1.1.188, 1.1.1.2, 1.1.1.21
   Butanol + Nicotinamide adenine dinucleotide phosphate → Butanal + H+ + Nicotinamide adenine dinucleotide phosphate - reduced  (cytosol)
   KEGG R03545; MetaNetX MNXR95729

2. Butanol synthase, EC 1.1.1.-
   Butanal + H+ + Nicotinamide adenine dinucleotide - reduced ⇌ 1-Butanol + Nicotinamide adenine dinucleotide  (cytosol)
   Genes: GBIGEBHN_00129 or GBIGEBHN_01587
   Rhea 33199, 33200; KEGG R03544; MetaNetX MNXR95728

3. Butanol synthase (NADPH), EC 1.1.1.-, 1.1.1.1, 1.1.1.188, 1.1.1.2, 1.1.1.21
   Butanal + H+ + Nicotinamide adenine dinucleotide phosphate - reduced → 1-Butanol + Nicotinamide adenine dinucleotide phosphate  (cytosol)
   KEGG R03545; MetaNetX MNXR95729

4. 3-HYDROXYBUTYRATE-DEHYDROGENASE-RXN, EC 1.1.1.30
   (R)-3-Hydroxybutanoate + Nicotinamide adenine dinucleotide ⇌ Acetoacetate + H+ + Nicotinamide adenine dinucleotide - reduced  (cytosol)
   Genes: GBIGEBHN_01140
   Rhea 20521, 20522; KEGG R01361; MetaNetX MNXR96232

5. R R  butanediol dehydrogenase, EC 1.1.1.4
   R R 2 3 Butanediol + Nicotinamide adenine dinucleotide ⇌ R Acetoin + H+ + Nicotinamide adenine dinucleotide - reduced  (cytosol)
   Genes: GBIGEBHN_00902 or GBIGEBHN_01654
   MetaNetX MNXR96327

6. Acetoin dehydrogenase, EC 1.1.1.303
   R Acetoin + Nicotinamide adenine dinucleotide → Diacetyl + H+ + Nicotinamide adenine dinucleotide - reduced  (cytosol)
   Genes: GBIGEBHN_00102 or GBIGEBHN_00180 or GBIGEBHN_00902
   Rhea 22900, 22901; KEGG R02855; MetaNetX MNXR95419

7. ACTD_1
   Diacetyl + Nicotinamide adenine dinucleotide - reduced + H+ → R Acetoin + Nicotinamide adenine dinucleotide  (cytosol)
   Genes: GBIGEBHN_00180

8. Acetoin dehydrogenase
   R Acetoin + Nicotinamide adenine dinucleotide phosphate → Diacetyl + H+ + Nicotinamide adenine dinucleotide phosphate - reduced  (cytosol)
   Genes: GBIGEBHN_00102 or GBIGEBHN_00180
   KEGG R02856; MetaNetX MNXR95421

9. SAOR
   Diacetyl + Nicotinamide adenine dinucleotide - reduced + H+ → S-acetoin + Nicotinamide adenine dinucleotide  (cytosol)
   Genes: GBIGEBHN_00180

10. ARSR
   R Acetoin ⇌ S-acetoin  (cytosol)

11. HCO3 equilibration reaction, EC 4.2.1.1
   CO2 + H2O ⇌ H+ + Bicarbonate  (cytosol)
   Genes: GBIGEBHN_00956 or GBIGEBHN_01814 (can also be spontaneous)
   Rhea 10748, 10749; KEGG R00132, R10092; MetaNetX MNXR100482

12. HMGL_2
   Hydroxymethylglutaryl CoA → Acetoacetate + Acetyl-CoA  (cytosol)

13. VACOAI_2
   4 H+ + Vinylacetyl-CoA ⇌ Crotonyl-CoA  (cytosol)